# D-Amino acid metabolism - Bacillus sp. PVC-6B
KEGG pathway bapv00470
Organism: Bacillus sp. PVC-6B
Genes are placed on KEGG's reference pathway by orthology. The organism may not use every step.
Only part of this genome's gene assignments is listed here.
Class: Metabolism > Metabolism of other amino acids

Reactions
* D-Alanine => O-D-Alanyl-poly(ribitol phosphate). ATP + D-Alanine + Poly(ribitol phosphate) <=> AMP + Diphosphate + O-D-Alanyl-poly(ribitol phosphate) (R02718, EC 6.1.1.13). Catalysed by D-alanine--poly(phosphoribitol) ligase subunit 1: dltA (ACLOAS_12655).
